One subsystem of Alcanivorax-pacificus (paromita98/RECONSTRUCTION-OF-GENOME-SCALE-METABOLIC-MODEL), a genome-scale metabolic model of Isoalcanivorax pacificus: 38 reactions and 3 genes.

1. sn-Glycerol-3-phosphate:NAD+ 2-oxidoreductase, EC 1.1.1.8
   H+ + NADH + Glycerone-phosphate → NAD + Glycerol-3-phosphate  (cytosol)
   Genes: NZ_CP004387_1_1795828_1796835

2. Acyl-CoA:sn-glycerol-3-phosphate 2-O-acyltransferase, EC 2.3.1.15
   Glycerol-3-phosphate + Acyl-CoA → CoA + 2-Acyl-sn-glycerol 3-phosphate  (cytosol)
   Genes: NZ_CP004387_1_2777676_2780045

3. Acyl-CoA:2-acyl-sn-glycerol-3-phosphate O-acyltransferase, EC 2.3.1.51
   Acyl-CoA + 2-Acyl-sn-glycerol 3-phosphate → H+ + CoA + 1,2-diacyl-sn-glycerol 3-phosphate  (cytosol)
   Genes: NZ_CP004387_1_8417_7716

4. glycerol-3-phosphate acyltransferase (C12:0), EC 2.3.1.15
   Glycerol-3-phosphate + Dodecanoyl-ACP → ACP + 1-dodecanoyl-sn-glycerol 3-phosphate  (cytosol)
   Genes: NZ_CP004387_1_2777676_2780045

5. 1-tetradecanoyl-sn-glycerol 3-phosphate O-acyltransferase (n-C14:0), EC 2.3.1.51
   H+ + Myristoyl-ACP + 1-tetradecanoyl-sn-glycerol 3-phosphate ⇌ ACP + 1,2-ditetradecanoyl-sn-glycerol 3-phosphate  (cytosol)
   Genes: NZ_CP004387_1_8417_7716

6. glycerol-3-phosphate acyltransferase (C14:0), EC 2.3.1.15
   Glycerol-3-phosphate + Myristoyl-ACP ⇌ ACP + 1-tetradecanoyl-sn-glycerol 3-phosphate  (cytosol)
   Genes: NZ_CP004387_1_2777676_2780045

7. myristoyl-1-acylglycerol-3-phosphate O-acyltransferase, EC 2.3.1.51
   H+ + Myristoyl-CoA + 1-tetradecanoyl-sn-glycerol 3-phosphate → CoA + 1,2-ditetradecanoyl-sn-glycerol 3-phosphate  (cytosol)
   Genes: NZ_CP004387_1_8417_7716

8. 1-tetradecanoyl-sn-glycerol 3-phosphate O-acyltransferase (n-C12:0), EC 2.3.1.51
   H+ + Dodecanoyl-ACP + 1-dodecanoyl-sn-glycerol 3-phosphate → ACP + 1,2-didodecanoyl-sn-glycerol 3-phosphate  (cytosol)
   Genes: NZ_CP004387_1_8417_7716

9. glycerol-3-phosphate acyltransferase (C14:1), EC 2.3.1.15
   H+ + Glycerol-3-phosphate + Tetradecenoyl-ACP → ACP + 1-tetradec-7-enoyl-sn-glycerol 3-phosphate  (cytosol)
   Genes: NZ_CP004387_1_2777676_2780045

10. 1-tetradec-7-enoyl-sn-glycerol 3-phosphate O-acyltransferase (n-C14:1), EC 2.3.1.51
   Tetradecenoyl-ACP + 1-tetradec-7-enoyl-sn-glycerol 3-phosphate → ACP + 1,2-ditetradec-7-enoyl-sn-glycerol 3-phosphate  (cytosol)
   Genes: NZ_CP004387_1_8417_7716

11. glycerol-3-phosphate acyltransferase (C16:0), EC 2.3.1.15
   H+ + Glycerol-3-phosphate + Palmitoyl-ACP → ACP + 1-hexadecanoyl-sn-glycerol 3-phosphate  (cytosol)
   Genes: NZ_CP004387_1_2777676_2780045

12. 1-hexadecanoyl-sn-glycerol 3-phosphate O-acyltransferase (n-C16:0), EC 2.3.1.51
   Palmitoyl-ACP + 1-hexadecanoyl-sn-glycerol 3-phosphate → ACP + 1,2-dihexadecanoyl-sn-glycerol 3-phosphate  (cytosol)
   Genes: NZ_CP004387_1_8417_7716

13. glycerol-3-phosphate: acyl-coa acyltransferase (16:0), EC 2.3.1.15
   CoA + 1-hexadecanoyl-sn-glycerol 3-phosphate → H+ + Glycerol-3-phosphate + Palmitoyl-CoA  (cytosol)
   Genes: NZ_CP004387_1_2777676_2780045

14. glycerol-3-phosphate acyltransferase (C16:1), EC 2.3.1.15
   H+ + Glycerol-3-phosphate + Hexadecenoyl-ACP → ACP + 1-hexadec-9-enoyl-sn-glycerol 3-phosphate  (cytosol)
   Genes: NZ_CP004387_1_2777676_2780045

15. 1-hexadec-7-enoyl-sn-glycerol 3-phosphate O-acyltransferase (n-C16:1), EC 2.3.1.51
   Hexadecenoyl-ACP + 1-hexadec-9-enoyl-sn-glycerol 3-phosphate → ACP + 1,2-dihexadec-9-enoyl-sn-glycerol 3-phosphate  (cytosol)
   Genes: NZ_CP004387_1_8417_7716

16. glycerol-3-phosphate acyltransferase (C18:0), EC 2.3.1.15
   Glycerol-3-phosphate + Octadecanoyl-ACP → ACP + 1-octadecanoyl-sn-glycerol 3-phosphate  (cytosol)
   Genes: NZ_CP004387_1_2777676_2780045

17. 1-octadecanoyl-sn-glycerol 3-phosphate O-acyltransferase (n-C18:0), EC 2.3.1.51
   H+ + Octadecanoyl-ACP + 1-octadecanoyl-sn-glycerol 3-phosphate → ACP + 1,2-dioctadecanoyl-sn-glycerol 3-phosphate  (cytosol)
   Genes: NZ_CP004387_1_8417_7716

18. stearoyl-1-acylglycerol-3-phosphate O-acyltransferase, EC 2.3.1.51
   H+ + strcoa + 1-octadecanoyl-sn-glycerol 3-phosphate → CoA + 1,2-dioctadecanoyl-sn-glycerol 3-phosphate  (cytosol)
   Genes: NZ_CP004387_1_8417_7716

19. glycerol-3-phosphate acyltransferase (C18:1), EC 2.3.1.15
   H+ + Glycerol-3-phosphate + Octadecenoyl-ACP → ACP + 1-octadec-11-enoyl-sn-glycerol 3-phosphate  (cytosol)
   Genes: NZ_CP004387_1_2777676_2780045

20. 1-octadec-7-enoyl-sn-glycerol 3-phosphate O-acyltransferase (n-C18:1), EC 2.3.1.51
   Octadecenoyl-ACP + 1-octadec-11-enoyl-sn-glycerol 3-phosphate → ACP + 1,2-dioctadec-11-enoyl-sn-glycerol 3-phosphate  (cytosol)
   Genes: NZ_CP004387_1_8417_7716

21. myristoyl-glycerol-3-phosphate O-acyltransferase, EC 2.3.1.15
   Glycerol-3-phosphate + Myristoyl-CoA → CoA + 1-tetradecanoyl-sn-glycerol 3-phosphate  (cytosol)
   Genes: NZ_CP004387_1_2777676_2780045

22. acyl-CoA:sn-glycerol-3-phosphate 1-O-acyltransferase, EC 2.3.1.15
   Glycerol-3-phosphate + strcoa → CoA + 1-octadecanoyl-sn-glycerol 3-phosphate  (cytosol)
   Genes: NZ_CP004387_1_2777676_2780045

23. isoheptadecanoyl-glycerol-3-phosphate O-acyltransferase, EC 2.3.1.15
   Glycerol-3-phosphate + fa11coa → CoA + 1-isoheptadecanoyl-sn-glycerol 3-phosphate  (cytosol)
   Genes: NZ_CP004387_1_2777676_2780045

24. isoheptadecanoyl-1-acylglycerol-3-phosphate O-acyltransferase, EC 2.3.1.51
   fa11coa + 1-isoheptadecanoyl-sn-glycerol 3-phosphate → H+ + CoA + 1,2-diisoheptadecanoyl-sn-glycerol 3-phosphate  (cytosol)
   Genes: NZ_CP004387_1_8417_7716

25. anteisoheptadecanoyl-glycerol-3-phosphate O-acyltransferase, EC 2.3.1.15
   Glycerol-3-phosphate + fa12coa → CoA + 1-anteisoheptadecanoyl-sn-glycerol 3-phosphate  (cytosol)
   Genes: NZ_CP004387_1_2777676_2780045

26. anteisoheptadecanoyl-1-acylglycerol-3-phosphate O-acyltransferase, EC 2.3.1.51
   fa12coa + 1-anteisoheptadecanoyl-sn-glycerol 3-phosphate → H+ + CoA + 1,2-dianteisoheptadecanoyl-sn-glycerol 3-phosphate  (cytosol)
   Genes: NZ_CP004387_1_8417_7716

27. isotetradecanoyl-glycerol-3-phosphate O-acyltransferase, EC 2.3.1.15
   Glycerol-3-phosphate + fa1coa → CoA + 1-isotetradecanoyl-sn-glycerol 3-phosphate  (cytosol)
   Genes: NZ_CP004387_1_2777676_2780045

28. isotetradecanoyl-1-acylglycerol-3-phosphate O-acyltransferase, EC 2.3.1.51
   fa1coa + 1-isotetradecanoyl-sn-glycerol 3-phosphate → H+ + CoA + 1,2-diisotetradecanoyl-sn-glycerol 3-phosphate  (cytosol)
   Genes: NZ_CP004387_1_8417_7716

29. isopentadecanoyl-glycerol-3-phosphate O-acyltransferase, EC 2.3.1.15
   Glycerol-3-phosphate + fa3coa → CoA + 1-isopentadecanoyl-sn-glycerol 3-phosphate  (cytosol)
   Genes: NZ_CP004387_1_2777676_2780045

30. isopentadecanoyl-1-acylglycerol-3-phosphate O-acyltransferase, EC 2.3.1.51
   fa3coa + 1-isopentadecanoyl-sn-glycerol 3-phosphate → H+ + CoA + 1,2-diisopentadecanoyl-sn-glycerol 3-phosphate  (cytosol)
   Genes: NZ_CP004387_1_8417_7716

31. anteisopentadecanoyl-glycerol-3-phosphate O-acyltransferase, EC 2.3.1.15
   Glycerol-3-phosphate + fa4coa → CoA + 1-anteisopentadecanoyl-sn-glycerol 3-phosphate  (cytosol)
   Genes: NZ_CP004387_1_2777676_2780045

32. anteisopentadecanoyl-1-acylglycerol-3-phosphate O-acyltransferase, EC 2.3.1.51
   fa4coa + 1-anteisopentadecanoyl-sn-glycerol 3-phosphate → H+ + CoA + 1,2-dianteisopentadecanoyl-sn-glycerol 3-phosphate  (cytosol)
   Genes: NZ_CP004387_1_8417_7716

33. isohexadecanoyl-glycerol-3-phosphate O-acyltransferase, EC 2.3.1.15
   Glycerol-3-phosphate + fa6coa → CoA + 1-isohexadecanoyl-sn-glycerol 3-phosphate  (cytosol)
   Genes: NZ_CP004387_1_2777676_2780045

34. isohexadecanoyl-1-acylglycerol-3-phosphate O-acyltransferase, EC 2.3.1.51
   fa6coa + 1-isohexadecanoyl-sn-glycerol 3-phosphate → H+ + CoA + 1,2-diisohexadecanoyl-sn-glycerol 3-phosphate  (cytosol)
   Genes: NZ_CP004387_1_8417_7716

35. palmitoyl-1-acylglycerol-3-phosphate O-acyltransferase, EC 2.3.1.51
   Palmitoyl-CoA + 1-hexadecanoyl-sn-glycerol 3-phosphate → CoA + 1,2-dihexadecanoyl-sn-glycerol 3-phosphate  (cytosol)
   Genes: NZ_CP004387_1_8417_7716

36. 1-Palmitoylglycerol-3-phosphate:NADP+ oxidoreductase, EC 1.1.1.101
   NADP + 1-Palmitoylglycerol 3-phosphate ⇌ NADPH + Palmitoylglycerone phosphate  (cytosol)

37. Acyl-CoA:glycerone-phosphate O-acyltransferase, EC 2.3.1.42
   Glycerone-phosphate + Acyl-CoA → CoA + Acylglycerone phosphate  (cytosol)

38. rxn06663, EC 1.1.1.101
   NADP + 1-Alkyl-sn-glycero-3-phosphate ⇌ H+ + NADPH + O-Alkylglycerone phosphate  (cytosol)

Subsystem: phosphatidate biosynthesis (yeast)